Pentose phosphate pathway in an organism or community that the file does not name
Subsystem of SRR9206208.asm1 (Gibbons-Lab/2021_microbiome_course_data), a genome-scale metabolic model of an organism or community that the file does not name. It holds 15 reactions and 19 genes.
The model file names no subsystems; reactions are grouped by the subsystem or pathway that their identifiers have in BiGG, VMH, KEGG or MetaCyc, so a group may be only a fragment of its pathway.

1. Glucose 6-phosphate dehydrogenase, EC 1.1.1.363, 1.1.1.49
   D-Glucose 6-phosphate + NADP+ <=> 6-phospho-D-glucono-1,5-lactone + H+ + NADPH  (cytosol)
   Genes: k141_15_48
   Rhea 15841, 15842; KEGG R00835; MetaNetX MNXR99907

2. 6-phosphogluconolactonase, EC 3.1.1.31
   6-phospho-D-glucono-1,5-lactone + H2O => 6-Phospho-D-gluconate + H+  (cytosol)
   Genes: k141_15_48 or k141_15_49 or k141_3_70 or k141_48_122 or k141_61_169
   Rhea 12556, 12557; KEGG R02035; MetaNetX MNXR102539

3. 6-phosphogluconate dehydratase, EC 4.2.1.12
   6-Phospho-D-gluconate => 2-Dehydro-3-deoxy-D-gluconate 6-phosphate + H2O  (cytosol)
   Genes: k141_48_103
   Rhea 17277, 17278; KEGG R02036; MetaNetX MNXR97898

4. 2-dehydro-3-deoxy-phosphogluconate aldolase, EC 4.1.2.14, 4.1.2.55
   2-Dehydro-3-deoxy-D-gluconate 6-phosphate => Glyceraldehyde 3-phosphate + Pyruvate  (cytosol)
   Genes: k141_36_276
   Rhea 17089, 17090; KEGG R05605; MetaNetX MNXR97897

5. Transaldolase, EC 2.2.1.2
   Glyceraldehyde 3-phosphate + Sedoheptulose 7-phosphate <=> D-Erythrose 4-phosphate + D-Fructose 6-phosphate  (cytosol)
   Genes: k141_37_46
   Rhea 17053, 17054; KEGG R01827; MetaNetX MNXR104715

6. Sedoheptulose 1,7-bisphosphate D-glyceraldehyde-3-phosphate-lyase, EC 4.1.2.13
   Sedoheptulose 1,7-bisphosphate <=> Dihydroxyacetone phosphate + D-Erythrose 4-phosphate  (cytosol)
   Genes: k141_37_12
   Rhea 30167, 30168; KEGG R01829; MetaNetX MNXR99461

7. Transketolase, EC 2.2.1.1
   D-Erythrose 4-phosphate + D-Xylulose 5-phosphate <=> D-Fructose 6-phosphate + Glyceraldehyde 3-phosphate  (cytosol)
   Genes: k141_46_46 or k141_76_67
   Rhea 27626, 27627; KEGG R01830; MetaNetX MNXR104869

8. Transketolase, EC 2.2.1.1
   Alpha-D-Ribose 5-phosphate + D-Xylulose 5-phosphate <=> Glyceraldehyde 3-phosphate + Sedoheptulose 7-phosphate  (cytosol)
   Genes: k141_46_46 or k141_76_67
   MetaNetX MNXR104868

9. Phosphofructokinase (s7p), EC 2.7.1.11
   ATP + Sedoheptulose 7-phosphate => ADP + H+ + Sedoheptulose 1,7-bisphosphate  (cytosol)
   Genes: k141_20_105 or k141_48_89
   Rhea 31443, 31444; KEGG R01843; MetaNetX MNXR102510

10. Sedoheptulose-bisphosphatase, EC 3.1.3.11, 3.1.3.37
   H2O + Sedoheptulose 1,7-bisphosphate => Phosphate + Sedoheptulose 7-phosphate  (cytosol)
   Genes: k141_15_41
   Rhea 17461, 17462; KEGG R01845; MetaNetX MNXR104279

11. Phosphogluconate dehydrogenase, EC 1.1.1.351, 1.1.1.44
   6-Phospho-D-gluconate + NADP+ => CO2 + NADPH + D-Ribulose 5-phosphate  (cytosol)
   Genes: k141_15_47
   Rhea 10116, 10117; KEGG R01528; MetaNetX MNXR100389

12. Ribulose 5-phosphate 3-epimerase, EC 5.1.3.1
   D-Ribulose 5-phosphate <=> D-Xylulose 5-phosphate  (cytosol)
   Genes: k141_48_296
   Rhea 13677, 13678; KEGG R01529; MetaNetX MNXR104083

13. Ribose-5-phosphate isomerase, EC 5.3.1.6
   Alpha-D-Ribose 5-phosphate <=> D-Ribulose 5-phosphate  (cytosol)
   Genes: k141_76_66 or k141_89_35
   MetaNetX MNXR104084

14. Glucose 6 phosphate isomerase, EC 5.1.3.15, 5.3.1.9
   D-Glucose 6-phosphate <=> Beta D glucose 6 phosphate  (cytosol)
   Genes: k141_64_36
   MetaNetX MNXR99909

15. Beta-D-Glucose-6-phosphate NADP+ 1-oxoreductase, EC 1.1.1.363, 1.1.1.49
   Beta D glucose 6 phosphate + NADP+ => 6-phospho-D-glucono-1,5-lactone + H+ + NADPH  (cytosol)
   Genes: k141_15_48
   KEGG R02736; MetaNetX MNXR99903

Genes: k141_36_276, k141_48_103, k141_37_12, k141_15_48, k141_64_36, k141_15_47, k141_20_105, k141_48_89, k141_15_49, k141_3_70, k141_48_122, k141_61_169, k141_48_296, k141_76_66, k141_89_35, k141_15_41, k141_37_46, k141_46_46, k141_76_67